One subsystem of AGORA2 Streptococcus agalactiae MRI Z1 206, a genome-scale metabolic model of Streptococcus agalactiae MRI Z1 206, version 2.01: 5 reactions and 11 genes.

reaction | equation | compartment | EC | gene rule | PMID
S-Alkyl-L-cysteine S-oxide alkyl-sulfenate-lyase | S-Alkyl-L-cysteine S-oxide <=> 2-aminoacrylic acid + Alkyl sulfenate | cytosol | - | SAG0119_RS0103330 or WP_000568316.1 | -
thiol-containing-reductant:hydroperoxide oxidoreductase | 2 Aryl thiol + Hydroperoxide <=> H2O + alcohol + Oxidized thiol-containing reductant (R-S-S-R) | cytosol | - | ahpC | -
2-mercaptoethanesulfonate,acetoacetate:NADP+ oxidoreductase | Acetoacetate + Coenzyme M + NADP+ <=> CO2 + NADPH + 2-(2-Oxopropylthio)ethanesulfonate | cytosol | - | WP_000272353.1 | -
Thioredoxin reductase (EC 1.8.1.9) | H+ + NADPH + Oxidized thioredoxin <=> NADP+ + Reduced thioredoxin | cytosol | 1.8.1.9 | SAG0119_RS0107230 or SAG0119_RS0109010 | -
Thiosulfate thiol sulfurtransferase | 2 Reduced glutathione + thiosulfate(2-) <=> Oxidized glutathione + Hydrogen sulfide + Sulfite | cytosol | - | WP_000639603.1 or WP_000638895.1 or SAG0119_RS0109625 or WP_000173347.1 or WP_000863501.1 | -

Genes: SAG0119_RS0103330, WP_000568316.1, ahpC, WP_000272353.1, SAG0119_RS0107230, SAG0119_RS0109010, WP_000639603.1, WP_000638895.1, SAG0119_RS0109625, WP_000173347.1, WP_000863501.1

Subsystem: Sulfur metabolism